SRR9206431.asm1 (Gibbons-Lab/2021_microbiome_course_data): Inorganic Ion Transport and Metabolism
Organism: an organism or community that the file does not name
53 reactions and 51 genes.
The model file names no subsystems; reactions are grouped by the subsystem or pathway that their identifiers have in BiGG, VMH, KEGG or MetaCyc, so a group may be only a fragment of its pathway.

1. Calcium / sodium antiporter (1:1)
   Calcium [cytosol] + Sodium [periplasm] <-> Calcium [periplasm] + Sodium [cytosol]
   Genes: k141_113_50

2. Copper (Cu+2) ABC transporter (periplasm), EC 3.6.3.4
   ATP [cytosol] + Copper [cytosol] + H2O [cytosol] -> ADP [cytosol] + Copper [periplasm] + H+ [cytosol] + Phosphate [cytosol]
   Genes: k141_105_58 or k141_110_98

3. Cyanide sulfurtransferase (periplasmic), EC 2.8.1.1
   Hydrogen cyanide + Thiosulfate -> H+ + Sulfite + Thiocyanate  (periplasm)
   Genes: k141_105_81

4. 23dhbsz3  Fe III import
   2-3-dihydroxybenzoylserine trimer-Fe-III [extracellular space] + H+ [periplasm] -> 2-3-dihydroxybenzoylserine trimer-Fe-III [periplasm] + H+ [cytosol]
   Genes: k141_12_35

5. 23dhbsz3 Fe III transport via ABC system periplasm
   ATP [cytosol] + 2-3-dihydroxybenzoylserine trimer-Fe-III [periplasm] + H2O [cytosol] -> ADP [cytosol] + 2-3-dihydroxybenzoylserine trimer-Fe-III [cytosol] + H+ [cytosol] + Phosphate [cytosol]
   Genes: k141_58_29 and k141_97_27

6. Fe3dhbzs3 Fe III reduction and offloading
   FADH2 + 2 2-3-dihydroxybenzoylserine trimer-Fe-III -> 2 2-3-dihydroxybenzoylserine trimer + FAD + 2 Fe2+ + 4 H+  (cytosol)

7. 23DHBS polymer hydrolase
   2-3-dihydroxybenzoylserine trimer + H2O -> 2-3-dihydroxybenzoylserine dimer + 2,3-dihydroxybenzoylserine + H+  (cytosol)

8. 23DHBS polymer hydrolase
   2-3-dihydroxybenzoylserine dimer + H2O -> 2 2,3-dihydroxybenzoylserine + H+  (cytosol)

9. Iron (II) transport via ABC system (periplasm)
   ATP [cytosol] + Fe2+ [periplasm] + H2O [cytosol] -> ADP [cytosol] + Fe2+ [cytosol] + H+ [cytosol] + Phosphate [cytosol]
   Genes: k141_59_81 or (k141_58_29 and k141_70_74)

10. Iron (II) transport in via proton symport (periplasm)
   Fe2+ [periplasm] + H+ [periplasm] -> Fe2+ [cytosol] + H+ [cytosol]
   Genes: k141_60_6

11. Iron transport from ferric-dicitrate via ABC system (periplasm)
   ATP [cytosol] + Fe(III)dicitrate [periplasm] + H2O [cytosol] -> ADP [cytosol] + 2 Citrate [cytosol] + Iron (Fe3+) [cytosol] + H+ [cytosol] + Phosphate [cytosol]
   Genes: k141_58_29 or k141_97_26 or (k141_58_29 and k141_97_27) or (k141_58_30 and k141_7_13)

12. Fe-enterobactin transport via ABC system (periplasm), EC 3.6.3.34
   ATP [cytosol] + Fe-enterobactin [periplasm] + H2O [cytosol] -> ADP [cytosol] + Fe-enterobactin [cytosol] + H+ [cytosol] + Phosphate [cytosol]
   Genes: k141_58_29 and k141_97_27

13. Fe-enterobactin reduction (Fe(III)-unloading)
   FADH2 + 2 Fe-enterobactin -> 2 Enterochelin + FAD + 2 Fe2+ + 2 H+  (cytosol)

14. Enterochelin transport (secretion periplasm)
   Enterochelin [periplasm] + H+ [periplasm] -> Enterochelin [extracellular space] + H+ [cytosol]

15. Ferroxidase, EC 1.16.3.1
   4 Fe2+ + 4 H+ + O2 -> 4 Iron (Fe3+) + 2 H2O  (periplasm)

16. Iron (III) transport via ABC system (periplasm to cytoplasm), EC 3.6.3.30
   ATP [cytosol] + Iron (Fe3+) [periplasm] + H2O [cytosol] -> ADP [cytosol] + Iron (Fe3+) [cytosol] + H+ [cytosol] + Phosphate [cytosol]
   Genes: k141_44_11 or k141_46_25 or (k141_112_4 and k141_44_11)

17. Mercury (Hg+2) ABC transporter (periplasm)
   ATP [cytosol] + H2O [cytosol] + Mercury charged 2 [cytosol] -> ADP [cytosol] + H+ [cytosol] + Mercury charged 2 [periplasm] + Phosphate [cytosol]
   Genes: k141_105_58

18. Magnesium (+2) transport in via diffusion
   Magnesium [periplasm] -> Magnesium [cytosol]
   Genes: k141_22_172 or k141_99_10

19. Magnesium (Mg+2) ABC transporter (ubtake, periplasm), EC 3.6.3.2
   ATP [cytosol] + H2O [cytosol] + Magnesium [periplasm] -> ADP [cytosol] + H+ [cytosol] + Magnesium [cytosol] + Phosphate [cytosol]
   Genes: k141_105_44 or k141_22_172

20. Manganese Mn2 transport via ABC system periplasm, EC 3.6.3.35
   ATP [cytosol] + H2O [cytosol] + Manganese [periplasm] -> ADP [cytosol] + H+ [cytosol] + Manganese [cytosol] + Phosphate [cytosol]
   Genes: k141_58_29 or k141_66_165 or k141_66_71 or k141_79_144 or (k141_58_29 and k141_70_74)

21. Sodium transport out via proton antiport (cytoplasm to periplasm)
   H+ [periplasm] + Sodium [cytosol] -> H+ [cytosol] + Sodium [periplasm]
   Genes: k141_28_3 or k141_36_16 or k141_62_92

22. Ammonia reversible transport (periplasm)
   Ammonium [periplasm] <-> Ammonium [cytosol]
   Genes: none (spontaneous)

23. O2 transport via diffusion (periplasm)
   O2 [periplasm] <-> O2 [cytosol]
   Genes: none (spontaneous)

24. Phosphate reversible transport via symport (periplasm)
   H+ [periplasm] + Phosphate [periplasm] -> H+ [cytosol] + Phosphate [cytosol]
   Genes: k141_9_25

25. Phosphate export via facillated diffusion (periplasm)
   Phosphate [cytosol] -> Phosphate [periplasm]
   Genes: k141_105_48

26. Phosphate transport via ABC system (uptake, periplasm), EC 3.6.3.27
   ATP [cytosol] + H2O [cytosol] + Phosphate [periplasm] -> ADP [cytosol] + H+ [cytosol] + 2 Phosphate [cytosol]
   Genes: k141_24_13 and k141_24_14 and k141_24_15

27. Salmochelin S4 Fe III transport via ABC system periplasm
   ATP [cytosol] + H2O [cytosol] + Salmochelin-S4-Fe-III [periplasm] -> ADP [cytosol] + H+ [cytosol] + Phosphate [cytosol] + Salmochelin-S4-Fe-III [cytosol]
   Genes: k141_58_29 and k141_97_27

28. Salmochelin S4 Fe III reduction Fe III unloading
   FADH2 + 2 Salmochelin-S4-Fe-III -> FAD + 2 Fe2+ + 4 H+ + 2 Salmochelin-S4  (cytosol)

29. Salmochelin S4 transport secretion periplasm
   H+ [periplasm] + Salmochelin-S4 [periplasm] -> H+ [cytosol] + Salmochelin-S4 [extracellular space]

30. Selenite transport via diffusion, cytosol
   Selenite [extracellular space] <-> Selenite [cytosol]

31. Selenatenate transport via ABC system (periplasm)
   ATP [cytosol] + H2O [cytosol] + Selenate [periplasm] -> ADP [cytosol] + H+ [cytosol] + Phosphate [cytosol] + Selenate [cytosol]
   Genes: k141_108_19 or k141_43_5 or k141_70_58 or k141_7_13

32. SELt
   Selenate [extracellular space] <-> Selenate [cytosol]

33. Selenate transport via proton symport (periplasm)
   2 H+ [periplasm] + Selenate [periplasm] -> 2 H+ [cytosol] + Selenate [cytosol]
   Genes: k141_108_19

34. Selenite ABC transporter (periplasm)
   ATP [cytosol] + H2O [cytosol] + Selenite [periplasm] -> ADP [cytosol] + H+ [cytosol] + Phosphate [cytosol] + Selenite [cytosol]
   Genes: k141_108_19

35. Selenite transport via proton symport (periplasm)
   H+ [periplasm] + Selenite [periplasm] -> H+ [cytosol] + Selenite [cytosol]
   Genes: k141_108_19

36. Sulfate transport in via proton symport (periplasm to cytoplasm)
   H+ [periplasm] + Sulfate [periplasm] -> H+ [cytosol] + Sulfate [cytosol]
   Genes: k141_113_216

37. Sulfate transport via ABC system (periplasm), EC 3.6.3.25
   ATP [cytosol] + H2O [cytosol] + Sulfate [periplasm] -> ADP [cytosol] + H+ [cytosol] + Phosphate [cytosol] + Sulfate [cytosol]
   Genes: k141_108_19 or k141_22_8 or k141_43_5 or k141_59_117 or (k141_24_14 and k141_59_117)

38. Thiosulfate transport via ABC system (periplasm), EC 3.6.3.25
   ATP [cytosol] + H2O [cytosol] + Thiosulfate [periplasm] -> ADP [cytosol] + H+ [cytosol] + Phosphate [cytosol] + Thiosulfate [cytosol]
   Genes: k141_108_19 or k141_22_8 or k141_43_5

39. Cadmium (Cd+2) ABC transporter (periplasm), EC 3.6.3.3, 3.6.3.46
   ATP [cytosol] + Cadmium [cytosol] + H2O [cytosol] -> ADP [cytosol] + Cadmium [periplasm] + H+ [cytosol] + Phosphate [cytosol]
   Genes: k141_105_58

40. Cadmium (+2) transport in via permease (no H+)
   Cadmium [periplasm] -> Cadmium [cytosol]

41. Chloride transport out via proton antiport (2:1) (periplasm)
   2 Chloride [cytosol] + H+ [periplasm] -> 2 Chloride [periplasm] + H+ [cytosol]
   Genes: k141_22_94 or k141_9_16

42. Chloride ion transport in via diffusion (periplasm)
   Chloride [periplasm] -> Chloride [cytosol]

43. Cobalt (Co+2) ABC transporter (periplasm)
   ATP [cytosol] + Co2+ [cytosol] + H2O [cytosol] -> ADP [cytosol] + Co2+ [periplasm] + H+ [cytosol] + Phosphate [cytosol]
   Genes: k141_105_58 or k141_7_13

44. Cobalt transport in via permease (no H+)
   Co2+ [periplasm] -> Co2+ [cytosol]
   Genes: k141_99_10

45. Cobalt II transport via ABC system periplasm I
   ATP [cytosol] + Co2+ [periplasm] + H2O [cytosol] -> ADP [cytosol] + Co2+ [cytosol] + H+ [cytosol] + Phosphate [cytosol]
   Genes: k141_66_76 or k141_7_13

46. Potassium ABC transporter (periplasm), EC 3.6.3.10, 3.6.3.12
   ATP [cytosol] + H2O [cytosol] + Potassium [periplasm] -> ADP [cytosol] + H+ [cytosol] + Potassium [cytosol] + Phosphate [cytosol]
   Genes: (k141_83_3 and k141_83_4) or (k141_83_3 and k141_83_4 and k141_83_5) or (k141_83_3 and k141_83_4 and k141_83_5 and k141_83_7)

47. Potassium transport out via proton antiport (periplasm)
   H+ [periplasm] + Potassium [cytosol] -> H+ [cytosol] + Potassium [periplasm]
   Genes: k141_20_20 or k141_46_247 or k141_62_92

48. Potassium transport in via proton symport (periplasm)
   H+ [periplasm] + Potassium [periplasm] -> H+ [cytosol] + Potassium [cytosol]
   Genes: k141_20_29 or k141_62_41 or k141_9_7 or (k141_20_29 and k141_20_30)

49. Nickle (Ni+2) ABC transporter (periplasm), EC 3.6.3.24
   ATP [cytosol] + H2O [cytosol] + Nickel [cytosol] -> ADP [cytosol] + H+ [cytosol] + Nickel [periplasm] + Phosphate [cytosol]
   Genes: k141_105_58

50. Nickel (+2) transport in via permease (no H+)
   Nickel [periplasm] -> Nickel [cytosol]
   Genes: k141_99_10

51. Nickel transport via ABC system (uptake, periplasm), EC 3.6.3.24
   ATP [cytosol] + H2O [cytosol] + Nickel [periplasm] -> ADP [cytosol] + H+ [cytosol] + Nickel [cytosol] + Phosphate [cytosol]
   Genes: k141_17_11 or k141_55_3 or k141_7_13

52. Zinc (Zn+2) ABC transporter, efflux (periplasm), EC 3.6.3.5
   ATP [cytosol] + H2O [cytosol] + Zinc [cytosol] -> ADP [cytosol] + H+ [cytosol] + Phosphate [cytosol] + Zinc [periplasm]
   Genes: k141_105_58

53. Zinc (Zn+2) transport via ABC system (periplasm), EC 3.6.3.5
   ATP [cytosol] + H2O [cytosol] + Zinc [periplasm] -> ADP [cytosol] + H+ [cytosol] + Phosphate [cytosol] + Zinc [cytosol]
   Genes: k141_66_165 or k141_79_144 or (k141_70_74 and k141_79_144)

Genes: k141_113_50, k141_105_58, k141_22_94, k141_9_16, k141_7_13, k141_99_10, k141_110_98, k141_105_81, k141_66_76, k141_58_29, k141_97_27, k141_12_35, k141_59_81, k141_70_74, k141_60_6, k141_97_26, k141_58_30, k141_44_11, k141_46_25, k141_112_4, k141_83_3, k141_83_4, k141_83_5, k141_83_7, k141_20_29, k141_62_41, k141_9_7, k141_20_30, k141_20_20, k141_46_247, k141_62_92, k141_22_172, k141_105_44, k141_66_165, k141_66_71, k141_79_144, k141_28_3, k141_36_16, k141_17_11, k141_55_3, k141_9_25, k141_105_48, k141_24_13, k141_24_14, k141_24_15, k141_108_19, k141_43_5, k141_70_58, k141_113_216, k141_22_8, k141_59_117